Cardiolipin Biosynthesis CL(i-12:0/a-13:0/21:0/i-21:0) (SMP0350597)

Organism: Homo sapiens
Category: Metabolite Pathway / Metabolic

Description:
Cardiolipin (CL) is an important component of the inner mitochondrial membrane where it constitutes about 20% of the total lipid composition. It is essential for the optimal function of numerous enzymes that are involved in mitochondrial energy metabolism (Wikipedia). Cardiolipin biosynthesis occurs mainly in the mitochondria, but there also exists an alternative synthesis route for CDP-diacylglycerol that takes place in the endoplasmic reticulum. This second route may supplement this pathway. All membrane-localized enzymes are coloured dark green in the image. First, dihydroxyacetone phosphate (or glycerone phosphate) from glycolysis is used by the cytosolic enzyme glycerol-3-phosphate dehydrogenase [NAD(+)] to synthesize sn-glycerol 3-phosphate. Second, the mitochondrial outer membrane enzyme glycerol-3-phosphate acyltransferase esterifies an acyl-group to the sn-1 position of sn-glycerol 3-phosphate to form 1-acyl-sn-glycerol 3-phosphate (lysophosphatidic acid or LPA). Third, the enzyme 1-acyl-sn-glycerol-3-phosphate acyltransferase converts LPA into phosphatidic acid (PA or 1,2-diacyl-sn-glycerol 3-phosphate) by esterifying an acyl-group to the sn-2 position of the glycerol backbone. PA is then transferred to the inner mitochondrial membrane to continue cardiolipin synthesis. Fourth, magnesium-dependent phosphatidate cytidylyltransferase catalyzes the conversion of PA into CDP-diacylglycerol. Fifth, CDP-diacylglycerol--glycerol-3-phosphate 3-phosphatidyltransferase synthesizes phosphatidylglycerophosphate (PGP). Sixth, phosphatidylglycerophosphatase and protein-tyrosine phosphatase dephosphorylates PGP to form phosphatidylglycerol (PG). Last, cardiolipin synthase catalyzes the synthesis of cardiolipin by transferring a phosphatidyl group from a second CDP-diacylglycerol to PG. It requires a divalent metal cation cofactor.

Reactions among these elements:
1. Dihydroxyacetone phosphate + NADH => Glycerol 3-phosphate + NAD; catalysed by Glycerol-3-phosphate dehydrogenase [NAD(+)], cytoplasmic (GPD1)
2. Isododecanoyl-CoA + Glycerol 3-phosphate => Coenzyme A + LysoPA(i-12:0/0:0); catalysed by Glycerol-3-phosphate acyltransferase (GPAM)
3. LysoPA(i-12:0/0:0) + Anteisotridecanoyl-CoA => PA(i-12:0/a-13:0) + Coenzyme A; catalysed by 1-Acyl-sn-glycerol-3-phosphate acyltransferase epsilon (AGPAT5)
4. Cytidine triphosphate + PA(i-12:0/a-13:0) => Pyrophosphate + CDP-DG(i-12:0/a-13:0); catalysed by Phosphatidate cytidylyltransferase 2 (CDS2)
5. CDP-DG(i-12:0/a-13:0) + Glycerol 3-phosphate => PGP(i-12:0/a-13:0) + Cytidine monophosphate; catalysed by CDP-diacylglycerol--glycerol-3-phosphate 3-phosphatidyltransferase, mitochondrial (PGS1)

Proteins:
Glycerol-3-phosphate dehydrogenase [NAD(+)], cytoplasmic (GPD1, P21695); 1-Acyl-sn-glycerol-3-phosphate acyltransferase epsilon (AGPAT5, Q9NUQ2); Phosphatidate cytidylyltransferase 2 (CDS2, O95674); CDP-diacylglycerol--glycerol-3-phosphate 3-phosphatidyltransferase, mitochondrial (PGS1, Q32NB8); Phosphatidylglycerophosphatase and protein-tyrosine phosphatase 1 (PTPMT1, Q8WUK0); Cardiolipin synthase (CRLS1, Q9UJA2); Glycerol-3-phosphate acyltransferase

Genes in the diagram:
GPAM

Metabolites:
Anteisotridecanoyl-CoA; CDP-DG(i-12:0/a-13:0); Coenzyme A; Cytidine monophosphate; Cytidine triphosphate; Dihydroxyacetone phosphate; Glycerol 3-phosphate; Hydrogen Ion; Isododecanoyl-CoA; LysoPA(i-12:0/0:0); NAD; NADH; PA(i-12:0/a-13:0); PG(16:0/16:0); PGP(i-12:0/a-13:0); Phosphate; Pyrophosphate; Water

References:
PMID 16678169, PMID 21173190, PMID 22409430, PMID 16460752, PMID 24549054, PMID 7772607, PMID 14702039, PMID 17974005